# Nucleotide metabolism - Chryseobacterium gambrini
KEGG pathway cgam01232
Organism: Chryseobacterium gambrini (Prokaryotes > Bacteria > Bacteroidota > Chryseobacterium)
Projected from a reference pathway through KEGG orthologs, so not all of it need apply to this organism.
Only part of this genome's gene assignments is listed here.
Class: Pathway map

[Guanine ribonucleotide biosynthesis, IMP => GDP,GTP (module M00050, partly present)]
1) IMP => Xanthosine 5'-phosphate. IMP + NAD+ + H2O <=> Xanthosine 5'-phosphate + NADH + H+ (R01130, EC 1.1.1.205). Catalysed by IMP dehydrogenase: guaB (PFY09_10915).
2) Xanthosine 5'-phosphate => GMP. ATP + Xanthosine 5'-phosphate + Ammonia <=> AMP + Diphosphate + GMP (R01230, EC 6.3.5.2). Catalysed by GMP synthase (glutamine-hydrolysing): guaA (PFY09_00180). Alternatively: ATP + Xanthosine 5'-phosphate + L-Glutamine + H2O <=> AMP + Diphosphate + GMP + L-Glutamate (R01231, EC 6.3.5.2). Catalysed by GMP synthase (glutamine-hydrolysing): guaA.
3) GMP <=> GDP. ATP + GMP <=> ADP + GDP (R00332, EC 2.7.4.8). Catalysed by guanylate kinase: gmk (PFY09_08915).
4) GDP <=> GTP. Reaction R00330.

[Adenine ribonucleotide degradation, AMP => Urate (module M00958, partly present)]
1) AMP => IMP. Reaction R00181.
2) IMP => Inosine. IMP + H2O <=> Inosine + Orthophosphate (R01126, EC 3.1.3.5). Catalysed by 5'-nucleotidase: PFY09_17675; 5'/3'-nucleotidase: surE (PFY09_12800).
3) From the substrate of step 1: AMP => Adenosine. AMP + H2O <=> Adenosine + Orthophosphate (R00183, EC 3.1.3.5). Catalysed by 5'-nucleotidase: PFY09_17675; 5'/3'-nucleotidase: surE.
4) Adenosine => Inosine. Reaction R01560.
5) Inosine <=> Hypoxanthine. Inosine + Orthophosphate <=> Hypoxanthine + alpha-D-Ribose 1-phosphate (R01863, EC 2.4.2.1). Catalysed by purine-nucleoside phosphorylase: deoD (PFY09_17330).
6) Hypoxanthine => Xanthine. Hypoxanthine + NAD+ + H2O <=> Xanthine + NADH + H+ (R01768, EC 1.17.1.4). Catalysed by xanthine dehydrogenase YagR molybdenum-binding subunit: PFY09_05030; xanthine dehydrogenase YagS FAD-binding subunit: PFY09_05035; xanthine dehydrogenase YagT iron-sulfur-binding subunit: PFY09_05040.
7) Xanthine => Urate. Xanthine + NAD+ + H2O <=> Urate + NADH + H+ (R02103, EC 1.17.1.4). Catalysed by xanthine dehydrogenase YagR molybdenum-binding subunit: PFY09_05030; xanthine dehydrogenase YagS FAD-binding subunit: PFY09_05035; xanthine dehydrogenase YagT iron-sulfur-binding subunit: PFY09_05040.

[Guanine ribonucleotide degradation, GMP => Urate (module M00959, partly present)]
1) GMP => Guanosine. GMP + H2O <=> Guanosine + Orthophosphate (R01227, EC 3.1.3.5). Catalysed by 5'-nucleotidase: PFY09_17675; 5'/3'-nucleotidase: surE.
2) Guanosine <=> Guanine. Guanosine + Orthophosphate <=> Guanine + alpha-D-Ribose 1-phosphate (R02147, EC 2.4.2.1). Catalysed by purine-nucleoside phosphorylase: deoD.
3) Guanine => Xanthine. Reaction R01676.
4) Xanthine => Urate. Reaction R02103 (PFY09_05030, PFY09_05035, PFY09_05040), as in step 7 of module M00958.

[Further reactions]
- N6-(1,2-Dicarboxyethyl)-AMP => AMP. N6-(1,2-Dicarboxyethyl)-AMP <=> Fumarate + AMP (R01083, EC 4.3.2.2). Catalysed by adenylosuccinate lyase: purB (PFY09_04720).
- UMP <=> UDP. ATP + UMP <=> ADP + UDP (R00158, EC 2.7.4.22). Catalysed by uridylate kinase: pyrH (PFY09_02065).
- Adenine => Hypoxanthine. Adenine + H2O <=> Hypoxanthine + Ammonia (R01244, EC 3.5.4.2). Catalysed by adenine deaminase: ade (PFY09_05225).
- Hypoxanthine => IMP. IMP + Diphosphate <=> Hypoxanthine + 5-Phospho-alpha-D-ribose 1-diphosphate (R01132, EC 2.4.2.8). Catalysed by hypoxanthine phosphoribosyltransferase: hpt (PFY09_18970).
- dGMP => Deoxyguanosine. dGMP + H2O <=> Deoxyguanosine + Orthophosphate (R01968, EC 3.1.3.5). Catalysed by 5'-nucleotidase: PFY09_17675; 5'/3'-nucleotidase: surE.
- Deoxyguanosine <=> Guanine. Deoxyguanosine + Orthophosphate <=> Guanine + 2-Deoxy-D-ribose 1-phosphate (R01969, EC 2.4.2.1). Catalysed by purine-nucleoside phosphorylase: deoD.
- Guanine => GMP. GMP + Diphosphate <=> Guanine + 5-Phospho-alpha-D-ribose 1-diphosphate (R01229, EC 2.4.2.8). Catalysed by hypoxanthine phosphoribosyltransferase: hpt.
- dGMP <=> dGDP. ATP + dGMP <=> ADP + dGDP (R02090, EC 2.7.4.8). Catalysed by guanylate kinase: gmk.
- Uracil => UMP. UMP + Diphosphate <=> Uracil + 5-Phospho-alpha-D-ribose 1-diphosphate (R00966, EC 2.4.2.9). Catalysed by uracil phosphoribosyltransferase: upp (PFY09_08520).
- UMP => Uridine. UMP + H2O <=> Uridine + Orthophosphate (R00963, EC 3.1.3.5). Catalysed by 5'-nucleotidase: PFY09_17675; 5'/3'-nucleotidase: surE.
- Uridine => UMP. ATP + Uridine <=> ADP + UMP (R00964, EC 2.7.1.48). Catalysed by uridine kinase: udk (PFY09_03175).
- Uridine => UMP. GTP + Uridine <=> GDP + UMP (R00968, EC 2.7.1.48). Catalysed by uridine kinase: udk.
- CMP => Cytidine. CMP + H2O <=> Cytidine + Orthophosphate (R00511, EC 3.1.3.5). Catalysed by 5'-nucleotidase: PFY09_17675; 5'/3'-nucleotidase: surE.
- Cytidine => CMP. ATP + Cytidine <=> ADP + CMP (R00513, EC 2.7.1.48). Catalysed by uridine kinase: udk.
- CMP <=> CDP. ATP + CMP <=> ADP + CDP (R00512, EC 2.7.4.25). Catalysed by CMP/dCMP kinase: cmk (PFY09_02055).
- Cytidine => CMP. GTP + Cytidine <=> GDP + CMP (R00517, EC 2.7.1.48). Catalysed by uridine kinase: udk.
- Cytidine => Uridine. Cytidine + H2O <=> Uridine + Ammonia (R01878, EC 3.5.4.5). Catalysed by cytidine deaminase: cdd (PFY09_06995).
- dUMP => Deoxyuridine. dUMP + H2O <=> Deoxyuridine + Orthophosphate (R02102, EC 3.1.3.5). Catalysed by 5'-nucleotidase: PFY09_17675; 5'/3'-nucleotidase: surE.
- Deoxyuridine => dUMP. ATP + Deoxyuridine <=> ADP + dUMP (R02099, EC 2.7.1.21). Catalysed by thymidine kinase: PFY09_12855.
- dCMP => Deoxycytidine. dCMP + H2O <=> Deoxycytidine + Orthophosphate (R01664, EC 3.1.3.5). Catalysed by 5'-nucleotidase: PFY09_17675; 5'/3'-nucleotidase: surE.
- dCMP <=> dCDP. ATP + dCMP <=> ADP + dCDP (R01665, EC 2.7.4.25). Catalysed by CMP/dCMP kinase: cmk.
- Deoxycytidine => Deoxyuridine. Deoxycytidine + H2O <=> Deoxyuridine + Ammonia (R02485, EC 3.5.4.5). Catalysed by cytidine deaminase: cdd.
- dTMP => Thymidine. dTMP + H2O <=> Thymidine + Orthophosphate (R01569, EC 3.1.3.5). Catalysed by 5'-nucleotidase: PFY09_17675; 5'/3'-nucleotidase: surE.
- Thymidine => dTMP. ATP + Thymidine <=> ADP + dTMP (R01567, EC 2.7.1.21). Catalysed by thymidine kinase: PFY09_12855.
- Adenosine <=> Adenine. Adenosine + Orthophosphate <=> Adenine + alpha-D-Ribose 1-phosphate (R01561, EC 2.4.2.1). Catalysed by purine-nucleoside phosphorylase: deoD.
- Xanthine => Xanthosine 5'-phosphate. Xanthosine 5'-phosphate + Diphosphate <=> Xanthine + 5-Phospho-alpha-D-ribose 1-diphosphate (R02142, EC 2.4.2.8). Catalysed by hypoxanthine phosphoribosyltransferase: hpt.
- Xanthosine 5'-phosphate => Xanthosine. Xanthosine 5'-phosphate + H2O <=> Xanthosine + Orthophosphate (R02719, EC 3.1.3.5). Catalysed by 5'-nucleotidase: PFY09_17675; 5'/3'-nucleotidase: surE.
- Xanthosine <=> Xanthine. Xanthosine + Orthophosphate <=> Xanthine + alpha-D-Ribose 1-phosphate (R02297, EC 2.4.2.1). Catalysed by purine-nucleoside phosphorylase: deoD.
- XTP => Xanthosine 5'-phosphate. XTP + H2O <=> Xanthosine 5'-phosphate + Diphosphate (R02720, EC 3.6.1.66). Catalysed by XTP/dITP diphosphohydrolase: rdgB (PFY09_20035).
- dITP => 2'-Deoxyinosine 5'-phosphate. dITP + H2O <=> 2'-Deoxyinosine 5'-phosphate + Diphosphate (R03531, EC 3.6.1.66). Catalysed by XTP/dITP diphosphohydrolase: rdgB.
- 2'-Deoxyinosine 5'-phosphate => Deoxyinosine. 2'-Deoxyinosine 5'-phosphate + H2O <=> Deoxyinosine + Orthophosphate (R12958, EC 3.1.3.5). Catalysed by 5'-nucleotidase: PFY09_17675; 5'/3'-nucleotidase: surE.
- Deoxyinosine <=> Hypoxanthine. Deoxyinosine + Orthophosphate <=> Hypoxanthine + 2-Deoxy-D-ribose 1-phosphate (R02748, EC 2.4.2.1). Catalysed by purine-nucleoside phosphorylase: deoD.
- dAMP => Deoxyadenosine. dAMP + H2O <=> Deoxyadenosine + Orthophosphate (R02088, EC 3.1.3.5). Catalysed by 5'-nucleotidase: PFY09_17675; 5'/3'-nucleotidase: surE.
- Deoxyadenosine <=> Adenine. Deoxyadenosine + Orthophosphate <=> Adenine + 2-Deoxy-D-ribose 1-phosphate (R02557, EC 2.4.2.1). Catalysed by purine-nucleoside phosphorylase: deoD.

[Modules complete in this genome]
- Adenine ribonucleotide biosynthesis, IMP => ADP,ATP (M00049)
